A KEGG organism pathway
Organism: Limosilactobacillus reuteri I5007 (Prokaryotes > Bacteria > Bacilli > Limosilactobacillus)
Derived from the reference map by orthology, which does not show that the pathway is active here.

Reactions:
- L-Selenocysteine => L-Alanine + Hydrogen selenide. L-Selenocysteine + Reduced acceptor <=> Hydrogen selenide + L-Alanine + Acceptor (R03599, EC 4.4.1.16). Catalysed by cysteine desulfurase / selenocysteine lyase: LRI_1076.
- L-Selenocystathionine => Selenohomocysteine. L-Selenocystathionine + H2O <=> Selenohomocysteine + Ammonia + Pyruvate (R04941, EC 4.4.1.13). Catalysed by cysteine-S-conjugate beta-lyase: LRI_1646.
- L-Selenomethionine => Selenomethionyl-tRNA(Met). ATP + L-Selenomethionine + tRNA(Met) <=> AMP + Diphosphate + Selenomethionyl-tRNA(Met) (R04773, EC 6.1.1.10). Catalysed by methionyl-tRNA synthetase: LRI_1745.
- Selenite => Hydrogen selenide. Hydrogen selenide + 3 NADP+ + 3 H2O <=> Selenite + 3 NADPH + 5 H+ (R03596, EC 1.8.1.9). Catalysed by thioredoxin reductase (NADPH): LRI_0841, LRI_1564.
- Methylselenic acid => Methaneselenol. 2 NADPH + 2 H+ + Methylselenic acid <=> 2 NADP+ + 2 H2O + Methaneselenol (R09372, EC 1.8.1.9). Catalysed by thioredoxin reductase (NADPH): LRI_0841, LRI_1564.

This pathway is Selenocompound metabolism - Limosilactobacillus reuteri I5007.
KEGG pathway lrt00450
Class: Metabolism > Metabolism of other amino acids
